Ralstonia solanacearum GMI1000 iRP1476 (SysBioInra/RBApy): Exchange quorum sensing
Organism: Ralstonia pseudosolanacearum GMI1000
6 reactions and 6 genes.

1. C7 homoserine lactone exchange
   N heptanoyl L homoserine lactone [extracellular] <-> N heptanoyl L homoserine lactone [boundary]
   Genes: e0164

2. 3 hydroxypalmitic acid methyl ester exchange
   3 hydroxypalmitic acid methyl ester [extracellular] <-> 3 hydroxypalmitic acid methyl ester [boundary]
   Genes: e0035

3. 3 oxo C8 homoserine lactone exchange
   N 3 Oxooctanoyl homoserine lactone [extracellular] <-> N 3 Oxooctanoyl homoserine lactone [boundary]
   Genes: e0036

4. C8 homoserine lactone exchange
   N octanoyl L homoserine lactone [extracellular] <-> N octanoyl L homoserine lactone [boundary]
   Genes: e0218

5. C10 homoserine lactone exchange
   N decanoyl L homoserine lactone [extracellular] <-> N decanoyl L homoserine lactone [boundary]
   Genes: e0102

6. C6 homoserine lactone exchange
   N hexanoyl L homoserine lactone [extracellular] <-> N hexanoyl L homoserine lactone [boundary]
   Genes: e0165